Campylobacter_jejuni_subsp._jejuni_NCTC_11168_SEED_model (dengxiao01/model_contorl): Propanoate metabolism
Organism: Campylobacter jejuni subsp. jejuni NCTC 11168 = ATCC 700819
4 reactions and 3 genes.
The model file names no subsystems; reactions are grouped by the subsystem or pathway that their identifiers have in BiGG, VMH, KEGG or MetaCyc, so a group may be only a fragment of its pathway.

1. mnxr189036c3, EC 6.2.1.1, 6.2.1.17
   propanoyl-AMP(1-) + CoA => propanoyl-CoA + H(+) + AMP  (cytoplasm)
   Genes: peg.1446

2. mnxr188623c3, EC 2.3.1.-, 2.3.1.222, 2.3.1.8
   propanoyl-CoA + phosphate <=> propanoyl phosphate + CoA  (cytoplasm)
   Genes: peg.638

3. mnxr95897c3, EC 2.7.2.1, 2.7.2.14, 2.7.2.15, 2.7.2.7
   propanoate + ATP <=> propanoyl phosphate + ADP  (cytoplasm)
   Genes: peg.639

4. mnxr189111c3, EC 6.2.1.1, 6.2.1.17
   propanoyl-AMP(1-) + diphosphate => propanoate + H(+) + ATP  (cytoplasm)
   Genes: peg.1446

Genes: peg.638, peg.1446, peg.639